One subsystem of 1520808.0 (lanl/friendlyNets), a genome-scale metabolic model of Butyrivibrio sp. INlla14: 11 reactions and 7 genes.
The model file names no subsystems; reactions are grouped by the subsystem or pathway that their identifiers have in BiGG, VMH, KEGG or MetaCyc, so a group may be only a fragment of its pathway.

1. ATP:pantothenate 4'-phosphotransferase, EC 2.7.1.33
   PAN + ATP => ADP + H+ + 4-phosphopantothenate  (cytosol)
   Genes: SCY13273.1 or SCY73736.1

2. (R)-4'-Phosphopantothenate:L-cysteine ligase, EC 6.3.2.5
   CTP + L-Cysteine + 4-phosphopantothenate => (R)-4'-Phosphopantothenoyl-L-cysteine + PPi + CMP + 2 H+  (cytosol)
   Genes: SCY73752.1

3. N-[(R)-4'-Phosphopantothenoyl]-L-cysteine carboxy-lyase, EC 4.1.1.36
   H+ + (R)-4'-Phosphopantothenoyl-L-cysteine => CO2 + Phosphopantetheine  (cytosol)
   Genes: SCY73752.1

4. ATP:pantetheine-4'-phosphate adenylyltransferase, EC 2.7.7.3
   Phosphopantetheine + ATP => PPi + Dephospho-CoA  (cytosol)
   Genes: SCY67360.1

5. ATP:dephospho-CoA 3'-phosphotransferase, EC 2.7.1.24
   Dephospho-CoA + ATP => ADP + CoA + H+  (cytosol)
   Genes: SCX82557.1

6. (R)-4'-Phosphopantothenate:L-cysteine ligase, EC 6.3.2.5, 6.3.2.51
   ATP + L-Cysteine + 4-phosphopantothenate => PPi + AMP + 2 H+ + (R)-4'-Phosphopantothenoyl-L-cysteine  (cytosol)
   Genes: SCY73752.1

7. ATP:pantothenate 4'-phosphotransferase, EC 2.7.1.33
   N-Pantothenoylcysteine + ATP => ADP + H+ + (R)-4'-Phosphopantothenoyl-L-cysteine  (cytosol)
   Genes: SCY13273.1 or SCY73736.1

8. ATP:pantothenate 4'-phosphotransferase, EC 2.7.1.33, 2.7.1.34
   Pantetheine + ATP => ADP + H+ + Phosphopantetheine  (cytosol)
   Genes: SCY13273.1 or SCY73736.1

9. 2,3-Dihydroxy-3-methylbutanoate:NADP+ oxidoreductase (isomerizing), EC 1.1.1.86
   ALCTT + NADPH + H+ <=> NADP + 2,3-Dihydroxy-isovalerate  (cytosol)
   Genes: SCX83313.1

10. 2,3-Dihydroxy-3-methylbutanoate hydro-lyase, EC 4.2.1.9
   2,3-Dihydroxy-isovalerate => 3-Methyl-2-oxobutanoate + H2O  (cytosol)
   Genes: SCY30168.1

11. CoA:apo-[acyl-carrier-protein] pantetheinephosphotransferase, EC 2.7.8.-, 2.7.8.7
   CoA + apo-ACP => Adenosine 3-5-bisphosphate + ACP  (cytosol)

Subsystem: Pantothenate and CoA biosynthesis